iaz_sbml3 (SystemsBioinformatics/cbmpy): Threonine and Lysine Metabolism
Organism: Saccharomyces cerevisiae S288C
14 reactions and 10 genes.
The model file names no subsystems; reactions are grouped by the subsystem or pathway that their identifiers have in BiGG, VMH, KEGG or MetaCyc, so a group may be only a fragment of its pathway.

1. homoserine kinase, EC 2.7.1.39
   ATP + L Homoserine -> ADP + H + O Phospho L homoserine  (cytosol)
   Genes: THR1 [YHR025W]

2. threonine synthase, EC 4.2.3.1
   H2O + O Phospho L homoserine -> Phosphate + L Threonine  (cytosol)
   Genes: THR4 [YCR053W]

3. L allo threonine dehydrogenase, EC 1.1.1.381
   L Allo threonine + NADP+ <-> L 2 Amino 3 oxobutanoate + H + Nicotinamide adenine dinucleotide phosphate reduced  (cytosol)
   Genes: ORA1 [YMR226C]

4. L 2 amino 3 oxobutanoate decarboxylation spontaneous, EC 1.1.1.381
   L 2 Amino 3 oxobutanoate + H -> Aminoacetone + CO2  (cytosol)

5. L threonine deaminase mitochondrial, EC 4.3.1.19
   L Threonine -> 2 Oxobutanoate + Ammonium  (mitochondria)
   Genes: ILV1 [YER086W]

6. 2 Oxobutanoate dehydrogenase
   2 Oxobutanoate + CoA + NAD+ -> CO2 + Nicotinamide adenine dinucleotide reduced + Propanoyl CoA  (mitochondria)

7. L aminoadipate semialdehyde dehydrogenase NADH, EC 1.2.1.31
   L 2 Aminoadipate + ATP + H + Nicotinamide adenine dinucleotide reduced -> L 2 Aminoadipate 6 semialdehyde + AMP + NAD+ + Diphosphate  (cytosol)
   Genes: LYS2 [YBR115C] and LYS5 [YGL154C]

8. saccharopine dehydrogenase NADP L glutamate forming, EC 1.5.1.10, 1.5.1.9
   L 2 Aminoadipate 6 semialdehyde + L Glutamate + H + Nicotinamide adenine dinucleotide phosphate reduced <-> H2O + NADP+ + L Saccharopine  (cytosol)
   Genes: LYS9 [YNR050C]

9. saccharopine dehydrogenase NAD L lysine forming, EC 1.5.1.7
   H2O + NAD+ + L Saccharopine <-> 2 Oxoglutarate + H + L Lysine + Nicotinamide adenine dinucleotide reduced  (cytosol)
   Genes: LYS1 [YIR034C]

10. L aminoadipate semialdehyde dehydrogenase NADPH, EC 1.2.1.95, 1.2.1.
   L 2 Aminoadipate + ATP + H + Nicotinamide adenine dinucleotide phosphate reduced -> L 2 Aminoadipate 6 semialdehyde + AMP + NADP+ + Diphosphate  (cytosol)
   Genes: LYS2 [YBR115C] and LYS5 [YGL154C]

11. 2 methylcitrate dehydratase mitochondrial
   2 Hydroxybutane 1 2 4 tricarboxylate <-> But 1 ene 1 2 4 tricarboxylate + H2O  (mitochondria)

12. homoacontinate hydratase mitochondrial, EC 4.2.1.114, 4.2.1.36
   But 1 ene 1 2 4 tricarboxylate + H2O <-> Homoisocitrate  (mitochondria)
   Genes: LYS4 [YDR234W]

13. homoisocitrate dehydrogenase, EC 1.1.1.155, 1.1.1.286, 1.1.1.87
   Homoisocitrate + NAD+ <-> H + Nicotinamide adenine dinucleotide reduced + Oxaloglutarate  (mitochondria)
   Genes: LYS12 [YIL094C]

14. non enzymatic reaction, EC 1.1.1.286, 1.1.1.87
   H + Oxaloglutarate <-> 2 Oxoadipate + CO2  (mitochondria)